KBase model GCF_000022725.1: Citrate cycle (TCA cycle)
Organism: Bartonella grahamii as4aup
12 reactions and 9 genes.
The model file names no subsystems; reactions are grouped by the subsystem or pathway that their identifiers have in BiGG, VMH, KEGG or MetaCyc, so a group may be only a fragment of its pathway.

1. (S)-malate:NAD+ oxidoreductase, EC 1.1.1.299, 1.1.1.37
   NAD + L-Malate <-> NADH + Oxaloacetate + H+  (cytosol)
   Genes: BGR_RS09800

2. acetyl-CoA:oxaloacetate C-acetyltransferase (thioester-hydrolysing), EC 2.3.3.1, 2.3.3.16, 2.3.3.3
   H2O + Acetyl-CoA + Oxaloacetate -> CoA + H+ + Citrate  (cytosol)
   Genes: BGR_RS03475

3. citrate hydro-lyase (cis-aconitate-forming), EC 4.2.1.3, 4.2.1.4
   Citrate <-> H2O + cis-Aconitate  (cytosol)
   Genes: BGR_RS00555

4. isocitrate hydro-lyase (cis-aconitate-forming), EC 4.2.1.3
   Isocitrate <-> H2O + cis-Aconitate  (cytosol)
   Genes: BGR_RS00555

5. Succinate:CoA ligase (ADP-forming), EC 6.2.1.5
   ATP + CoA + Succinate <-> ADP + Phosphate + Succinyl-CoA  (cytosol)
   Genes: BGR_RS09795 and BGR_RS09790

6. succinyl-CoA:enzyme N6-(dihydrolipoyl)lysine S-succinyltransferase, EC 2.3.1.61
   Succinyl-CoA + Dihydrolipoamide <-> CoA + S-Succinyldihydrolipoamide  (cytosol)
   Genes: BGR_RS09780

7. 3-Carboxy-1-hydroxypropyl-ThPP:lipoamde, EC 1.2.4.2
   Lipoamide + 3-Carboxy-1-hydroxypropyl-ThPP <-> TPP + S-Succinyldihydrolipoamide  (cytosol)
   Genes: BGR_RS09785

8. 2-Oxoglutarate:Thiamin diphosphate 2-oxidoreductase(decarboxylating, EC 1.2.4.2
   2-Oxoglutarate + TPP + H+ -> CO2 + 3-Carboxy-1-hydroxypropyl-ThPP  (cytosol)
   Genes: BGR_RS09785

9. (S)-malate hydro-lyase (fumarate-forming), EC 4.2.1.2
   L-Malate <-> H2O + Fumarate  (cytosol)
   Genes: BGR_RS08600

10. Isocitrate:NADP+ oxidoreductase (decarboxylating), EC 1.1.1.42
   NADP + Isocitrate <-> NADPH + H+ + Oxalosuccinate  (cytosol)
   Genes: BGR_RS05905

11. oxalosuccinate carboxy-lyase (2-oxoglutarate-forming), EC 1.1.1.42, 4.1.1.-
   H+ + Oxalosuccinate -> CO2 + 2-Oxoglutarate  (cytosol)
   Genes: BGR_RS05905

12. Pyruvate:carbon-dioxide ligase (ADP-forming), EC 6.4.1.1
   ATP + Pyruvate + H2CO3 -> ADP + Phosphate + Oxaloacetate + H+  (cytosol)